Pyruvate metabolism in an organism or community that the file does not name
Subsystem of SRR9219873.asm1 (Gibbons-Lab/2021_microbiome_course_data), a genome-scale metabolic model of an organism or community that the file does not name. It holds 20 reactions and 41 genes.
The model file names no subsystems; reactions are grouped by the subsystem or pathway that their identifiers have in BiGG, VMH, KEGG or MetaCyc, so a group may be only a fragment of its pathway.

- Acetate + ATP <=> Acetyl-adenylate + Diphosphate in the cytosol. AADb, encoded by k141_129_64.
- Acetyl-adenylate + Coenzyme A <=> Acetyl-CoA + AMP in the cytosol. AADa, encoded by k141_129_64.
- Acetaldehyde + Coenzyme A + Nicotinamide adenine dinucleotide <=> Acetyl-CoA + H+ + Nicotinamide adenine dinucleotide - reduced in the cytosol. Acetaldehyde dehydrogenase (acetylating) (EC 1.2.1.10), encoded by k141_116_188 or k141_120_2 or k141_37_74 or k141_46_113.
- Acetyl-CoA + Phosphate <=> Acetyl phosphate + Coenzyme A in the cytosol. Phosphotransacetylase (EC 2.3.1.8), encoded by k141_116_191 or k141_116_196 or k141_116_47.
- Acetate + ATP <=> Acetyl phosphate + ADP in the cytosol. Acetate kinase (EC 2.7.2.1, 2.7.2.15), encoded by k141_116_46 or k141_41_120 or k141_46_14.
- Acetate + Succinyl-CoA <=> Acetyl-CoA + Succinate in the cytosol. Succinyl-CoA:acetate CoA transferase (EC 2.8.3.18), encoded by k141_46_234.
- Hydroxy ethyl Thiamin diphosphate + Lipoamide <=> S-Acetyldihydrolipoamide + Thiamine diphosphate in the cytosol. 2-alpha-Hydroxyethylthiamine diphosphate lipoamide, encoded by k141_101_286.
- Acetate + ATP + Coenzyme A => Acetyl-CoA + AMP + Diphosphate in the cytosol. Acetyl-CoA synthetase (EC 6.2.1.1), encoded by k141_127_4 or k141_129_64.
- L-Lactaldehyde + Nicotinamide adenine dinucleotide <=> H+ + Methylglyoxal + Nicotinamide adenine dinucleotide - reduced in the cytosol. Alcohol dehydrogenase (L-lactaldehyde) (EC 1.1.1.21, 1.1.1.6, 1.1.1.78), encoded by k141_134_133 or k141_46_121.
- Acetol cytosol + H+ + Nicotinamide adenine dinucleotide phosphate - reduced => (S)-Propane-1,2-diol + Nicotinamide adenine dinucleotide phosphate in the cytosol. Aldose reductase (acetol), encoded by k141_37_74 or k141_46_112.
- Flavin adenine dinucleotide oxidized + L-Malate => Flavin adenine dinucleotide reduced + Oxaloacetate in the cytosol. (S)-Malate:(acceptor) oxidoreductase (EC 1.1.5.4), encoded by k141_70_132.
- H+ + Oxaloacetate => CO2 + Pyruvate in the cytosol. Oxaloacetate decarboxylase (EC 1.1.1.38, 1.1.1.40, 4.1.1.3), encoded by k141_116_196 or k141_41_119.
- D-Lactate + Nicotinamide adenine dinucleotide <=> H+ + Nicotinamide adenine dinucleotide - reduced + Pyruvate in the cytosol. D-lactate dehydrogenase (EC 1.1.1.28), encoded by k141_46_149 or k141_50_59 or k141_70_57.
- Coenzyme A + Pyruvate => Acetyl-CoA + Formate in the cytosol. Pyruvate formate lyase (EC 2.3.1.54), encoded by k141_127_9 or k141_73_85 or k141_74_36 or (k141_127_9 and k141_74_35) or (k141_45_65 and k141_45_66) or (k141_45_65 and k141_73_85) or (k141_46_15 and k141_74_35) or (k141_73_85 and k141_73_86) or (k141_74_35 and k141_74_36) or (k141_127_9 and k141_74_35 and k141_74_36).
- Coenzyme A + Flavodoxin (oxidized) - obsolete + H+ + Pyruvate => Acetyl-CoA + CO2 + Flavodoxin (reduced) - obsolete in the cytosol. Pyruvate flavodoxin oxidoreductase (EC 1.2.7.-, 1.2.7.1), encoded by (k141_23_92 and k141_50_62) or (k141_46_260 and k141_50_62).
- Reduced glutathione + D-Lactaldehyde + Nicotinamide adenine dinucleotide <=> H+ + (R)-S-Lactoylglutathione + Nicotinamide adenine dinucleotide - reduced in the cytosol. D-Lactaldehyde NAD+ oxidoreductase (glutathione-formylating), encoded by k141_134_133.
- 2 Ferricytochrome c C42H52FeN8O6S2 + L-Lactate => 2 Ferrocytochrome c C42H53FeN8O6S2 + Pyruvate in the cytosol. L LACD, encoded by k141_43_88.
- ATP [cytosol] + H2O [cytosol] + Sodium [cytosol] => ADP [cytosol] + H+ [cytosol] + Sodium [extracellular space] + Phosphate [cytosol]. Sodium transport out via ABC system (EC 3.6.3.15, 3.6.3.7), encoded by k141_24_45.
- Acetaldehyde + H+ + Nicotinamide adenine dinucleotide - reduced <=> Ethanol + Nicotinamide adenine dinucleotide in the cytosol. Alcohol dehydrogenase  reverse rxn  acetaldehyde   ethanol (EC 1.1.1.1, 1.1.1.71), encoded by k141_109_21 or k141_116_283 or k141_120_27 or k141_134_133 or k141_20_16 or k141_43_103.
- Ethanol + Nicotinamide adenine dinucleotide <=> Acetaldehyde + H+ + Nicotinamide adenine dinucleotide - reduced in the cytosol. Alcohol dehydrogenase (ethanol) (EC 1.1.1.1, 1.1.1.71), encoded by k141_116_186 or k141_134_133 or k141_20_16 or k141_37_74 or k141_43_103.